tmpcompute (MatheusAmorim7/PhysiCellHepatocito): Transport, Nuclear
Organism: an organism or community that the file does not name
1 reaction.
The model file names no subsystems; reactions are grouped by the subsystem or pathway that their identifiers have in BiGG, VMH, KEGG or MetaCyc, so a group may be only a fragment of its pathway.

Boundary reactions, cyto, both ways: PPi(c).